309885.0 (lanl/friendlyNets): Fatty Acid Degradation
Organism: Deinococcus hopiensis
11 reactions and 17 genes.
The model file names no subsystems; reactions are grouped by the subsystem or pathway that their identifiers have in BiGG, VMH, KEGG or MetaCyc, so a group may be only a fragment of its pathway.

1. Octanoyl-CoA:oxygen 2-oxidoreductase, EC 1.3.3.6, 1.3.99.-, 1.3.99.13
   Octanoyl-CoA + FAD + H+ ⇌ (2E)-Octenoyl-CoA + FADH2  (cytosol)
   Genes: SMB95106.1 or SMB79696.1 or SMB93480.1 or SMB91428.1 or SMB93619.1 or SMB93847.1

2. (S)-3-Hydroxybutanoyl-CoA:NAD+ oxidoreductase, EC 1.1.1.211, 1.1.1.35
   NAD + (S)-3-Hydroxybutyryl-CoA ⇌ NADH + H+ + Acetoacetyl-CoA  (cytosol)
   Genes: SMB94032.1 or SMB92036.1 or SMB92036.1 or SMB84248.1 or SMB95500.1 or SMB88648.1 or SMB90469.1

3. Acetyl-CoA:acetyl-CoA C-acetyltransferase, EC 2.3.1.9
   2 Acetyl-CoA ⇌ CoA + Acetoacetyl-CoA  (cytosol)
   Genes: SMB95396.1 or SMB92039.1 or SMB91536.1 or SMB91566.1 or SMB92039.1 or SMB95396.1

4. Lauroyl-CoA:(acceptor) 2,3-oxidoreductase, EC 1.3.3.6, 1.3.99.-, 1.3.99.13
   Lauroyl-CoA + FAD + H+ ⇌ (2E)-Dodecenoyl-CoA + FADH2  (cytosol)
   Genes: SMB95106.1 or SMB79696.1 or SMB93480.1 or SMB91428.1 or SMB93619.1 or SMB93847.1

5. Decanoyl-CoA:(acceptor) 2,3-oxidoreductase, EC 1.3.3.6, 1.3.99.-, 1.3.99.13
   Decanoyl-CoA + FAD + H+ ⇌ FADH2 + (2E)-Decenoyl-CoA  (cytosol)
   Genes: SMB95106.1 or SMB79696.1 or SMB93480.1 or SMB91428.1 or SMB93619.1 or SMB93847.1

6. Glutaryl-CoA:(acceptor) 2,3-oxidoreductase (decarboxylating), EC 1.3.99.7
   Glutaryl-CoA + FAD + H+ → CO2 + Crotonyl-CoA + FADH2  (cytosol)
   Genes: SMB88674.1 or SMB95106.1 or SMB79696.1 or SMB93480.1

7. Butanoyl-CoA:oxygen 2-oxidoreductase, EC 1.3.3.6, 1.3.8.1, 1.3.99.-
   Crotonyl-CoA + FADH2 → Butyryl-CoA + FAD + H+  (cytosol)
   Genes: SMB95106.1 or SMB79696.1 or SMB93480.1 or SMB91428.1 or SMB93619.1 or SMB93847.1

8. (S)-3-Hydroxybutanoyl-CoA hydro-lyase, EC 4.2.1.-, 4.2.1.17, 4.2.1.55
   (S)-3-Hydroxybutyryl-CoA ⇌ H2O + Crotonyl-CoA  (cytosol)
   Genes: SMB92036.1 or SMB84248.1 or SMB95500.1 or SMB88648.1 or SMB90469.1

9. Tetradecanoyl-CoA:(acceptor) 2,3-oxidoreductase, EC 1.3.3.6, 1.3.99.-, 1.3.99.13
   FAD + H+ + Myristoyl-CoA ⇌ (2E)-Tetradecenoyl-CoA + FADH2  (cytosol)
   Genes: SMB95106.1 or SMB79696.1 or SMB93480.1

10. Palmitoyl-CoA:oxygen 2-oxidoreductase, EC 1.3.3.6, 1.3.8.9, 1.3.99.-
   FAD + H+ + Palmitoyl-CoA ⇌ FADH2 + (2E)-Hexadecenoyl-CoA  (cytosol)
   Genes: SMB95106.1 or SMB79696.1 or SMB93480.1 or SMB91428.1 or SMB93619.1 or SMB93847.1

11. Hexanoyl-CoA:(acceptor) 2,3-oxidoreductase, EC 1.3.3.6, 1.3.8.1, 1.3.99.-
   FAD + H+ + Hexanoyl-CoA ⇌ (2E)-Hexenoyl-CoA + FADH2  (cytosol)
   Genes: SMB95106.1 or SMB79696.1 or SMB93480.1 or SMB91428.1 or SMB93619.1 or SMB93847.1